One subsystem of ML_bin_25_pep (JianfengLiu1/Biohydrogen_GEMs_iMeta), a genome-scale metabolic model of an organism or community that the file does not name: 12 reactions and 2 genes.
The model file names no subsystems; reactions are grouped by the subsystem or pathway that their identifiers have in BiGG, VMH, KEGG or MetaCyc, so a group may be only a fragment of its pathway.

reaction | equation | compartment | EC | gene rule | PMID
Adenosine transport via diffusion (extracellular to periplasm) | Adenosine [extracellular space] ⇌ Adenosine [periplasm] | several | - | - | -
Arsenate transporter (extracellular to periplasm) | Arsenate [extracellular space] ⇌ Arsenate [periplasm] | several | - | - | -
L Carnosine transport via diffusion  extracellular to periplasm | L-Carnosine [extracellular space] ⇌ L-Carnosine [periplasm] | several | - | - | -
Co transport via diffusion (extracellular to periplasm) | Carbon monoxide [extracellular space] ⇌ Carbon monoxide [periplasm] | several | - | none (spontaneous) | -
Cupper transport via ton system  extracellular | Copper [extracellular space] + H+ [periplasm] → Copper [periplasm] + H+ [cytosol] | several | - | ML_bin_25_GM002642 | -
Deoxyadenosine transport via diffusion (extracellular to periplasm) | Deoxyadenosine [extracellular space] ⇌ Deoxyadenosine [periplasm] | several | - | - | -
Deoxycytidine transport via diffusion (extracellular to periplasm) | Deoxycytidine [extracellular space] ⇌ Deoxycytidine [periplasm] | several | - | - | -
Deoxyuridine transport via diffusion (extracellular to periplasm) | Deoxyuridine [extracellular space] ⇌ Deoxyuridine [periplasm] | several | - | - | -
Inosine transport via diffusion (extracellular to periplasm) | Inosine [extracellular space] ⇌ Inosine [periplasm] | several | - | - | -
Uridine transport via diffusion (extracellular to periplasm) | Uridine [extracellular space] ⇌ Uridine [periplasm] | several | - | - | -
Novobiocin transport via diffusion (extracellular to periplasm) | Novobiocin [extracellular space] ⇌ Novobiocin [periplasm] | several | - | none (spontaneous) | -
Novobiocin transport via TolC system | H+ [periplasm] + Novobiocin [periplasm] → H+ [cytosol] + Novobiocin [extracellular space] | several | - | ML_bin_25_GM000636 | -

Genes: ML_bin_25_GM002642, ML_bin_25_GM000636

Subsystem: Transport, Outer Membrane